Reactions with no subsystem in Escherichia coli P0299917 8
Subsystem of AGORA2 Escherichia coli P0299917 8, a genome-scale metabolic model of Escherichia coli P0299917 8, version 2.01. It holds 38 reactions and 12 genes.

reaction | equation | compartment | EC | gene rule | PMID
ATP synthase (four protons for one ATP), periplasmatic | ADP [cytosol] + 4 H+ [periplasm] + phosphate [cytosol] → ATP [cytosol] + H2O [cytosol] + 3 H+ [cytosol] | several | - | - | -
cytochrome oxidase bd (ubiquinol-8: 2 protons), periplasmatic | 2 H+ [cytosol] + 0.5 O2 [cytosol] + Ubiquinol-8 [cytosol] → H2O [cytosol] + 2 H+ [periplasm] + Ubiquinone-8 [cytosol] | several | - | - | -
formate dehydrogenase (quinone-8: 2 protons), periplasmatic | Formate [cytosol] + 3 H+ [cytosol] + Ubiquinone-8 [cytosol] → CO2 [cytosol] + 2 H+ [periplasm] + Ubiquinol-8 [cytosol] | several | - | - | -
FMNH2-dependent monooxygenase | Reduced FMN + Isethionic acid + O2 → FMN + glycolaldehyde + H2O + H+ + Sulfite | cytosol | 1.14.14.5 | ECP02999178_RS08455 | -
FMNH2-dependent monooxygenase (methanesulfonate) | Reduced FMN + methanesulfonate + O2 → formaldehyde + FMN + H2O + H+ + Sulfite | cytosol | 1.14.14.34, 1.14.14.5, 1.14.14. | ECP02999178_RS08455 | -
FMNH2-dependent monooxygenase (ethanesulfonate) | ethanesulfonate + Reduced FMN + O2 → Acetaldehyde + FMN + H2O + H+ + Sulfite | cytosol | - | ECP02999178_RS08455 | -
FMNH2-dependent monooxygenase (butanesulfonate) | butanesulfonate + Reduced FMN + O2 → Butanal + FMN + H2O + H+ + Sulfite | cytosol | 1.14.14.5 | ECP02999178_RS08455 | -
FMN-dependent monooxygenase (hexanesulfonate) | Reduced FMN + hexanesulfonate + O2 → FMN + H2O + H+ + hexanal + Sulfite | cytosol | - | ECP02999178_RS08455 | -
FMNH2-dependent monooxygenase (sulfoacetate) | Reduced FMN + O2 + sulfoacetate → FMN + glyoxylate + H2O + H+ + Sulfite | cytosol | - | ECP02999178_RS08455 | -
frdo | Reduced ferredoxin + NADP+ → Oxidized ferredoxin + H+ + NADPH | cytosol | 1.18.1.2 | ECP02999178_RS24830 | -
hydrogen:ferredoxin oxidoreductase | Reduced ferredoxin → Oxidized ferredoxin + Hydrogen | cytosol | 1.12.7.2 | - | -
hydrogenase (ubiquinone-8: 2 protons), periplasmatic | Hydrogen [cytosol] + 2 H+ [cytosol] + Ubiquinone-8 [cytosol] → 2 H+ [periplasm] + Ubiquinol-8 [cytosol] | several | - | - | -
Hydrogenase (menaquinone8: 2 protons), periplasmatic | Hydrogen [cytosol] + 2 H+ [cytosol] + Menaquinone 8 [cytosol] → 2 H+ [periplasm] + Menaquinol 8 [cytosol] | several | - | - | -
Cytochrome oxidase, proton pump (Menaquinol), periplasmatic | 4 H+ [cytosol] + Menaquinol 8 [cytosol] + 0.5 O2 [cytosol] → H2O [cytosol] + 4 H+ [periplasm] + Menaquinone 8 [cytosol] | several | - | - | -
NADH dehydrogenase (menaquinone-8 & 0 protons) | H+ + Menaquinone 8 + NADH → Menaquinol 8 + NAD+ | cytosol | 1.6.5.3 | ECP02999178_RS09735 | -
cytochrome oxidase bd (menaquinol-8: 2 protons), periplasmatic | 2 H+ [cytosol] + Menaquinol 8 [cytosol] + 0.5 O2 [cytosol] → H2O [cytosol] + 2 H+ [periplasm] + Menaquinone 8 [cytosol] | several | - | - | -
bio1 | 0.0079397 10-Formyltetrahydrofolate + 0.0079397 2-Demethylmenaquinone 8 + 0.0079397 5-Methyltetrahydrofolate + 0.0079397 acyl carrier protein + 0.0018061 Peptidoglycan polymer (n subunits) + 0.0079397 Adenosylcobalamin + 0.26756 L-alanine + 0.0079397 S-Adenosyl-L-methionine + 0.1934 L-arginine + 0.14833 L-asparagine + 0.14833 L-aspartate + 41.2914 ATP + 0.0079397 calcium(2+) + 0.0079397 Chloride + 0.0085871 cardiolipin (tetraoctadecanoyl, n-C18:0) + 0.0085871 cardiolipin (14-methyl-hexadecanoyl, anteiso-C17) + 0.0085871 cardiolipin (15-methyl-hexadecanoyl, iso-C17) + 0.0079397 CoA + 0.0079397 Co2+ + 0.025039 core oligosaccharide lipid A + 0.026124 CTP + 0.0079397 Cu2+ + 0.056954 L-cysteine + 0.013302 dATP + 0.013571 dCTP + 0.013571 dGTP + DNA replication + 0.013302 dTTP + 0.0079397 FAD + 0.0079397 Fe2+ + 0.0079397 Fe3+ + 0.261 L-glutamine + 0.261 L-glutamate + 0.40933 Glycine + 0.0079397 Reduced glutathione + 0.042403 GTP + 41.257 H+ + 0.081948 L-histidine + 0.27043 L-isoleucine + 0.0079397 potassium + 0.02504 KDO(2)-lipid IV(A) with laurate + 0.34746 L-leucine + 0.3237 L-lysine + 0.1135 L-methionine + 0.0079397 magnesium + 0.0079397 Mn2+ + 0.0079397 Menaquinone 8 + 0.0079397 NAD+ + 0.0079397 NADP+ + 0.0085871 phosphatidylethanolamine (dioctadecanoyl, n-C18:0) + 0.0085871 Phosphatidylethanolamine (14-methyl-hexadecanoyl, anteiso-C17) + 0.0085871 Phosphatidylethanolamine (15-methyl-hexadecanoyl, iso-C17) + 0.0085871 Phosphatidylglycerol (dioctadecanoyl, n-C18:0) + 0.0085871 Phosphatidylglycerol (14-methyl-hexadecanoyl, anteiso-C17) + 0.0085871 Phosphatidylglycerol (15-methyl-hexadecanoyl, iso-C17) + 0.17619 L-phenylalanine + 0.0079397 Protoheme + 0.16103 L-proline + Protein biosynthesis + 0.0079397 Putrescine + 0.0079397 Pyridoxal 5-phosphate + 0.0079397 Ubiquinone-8 + 0.0079397 Riboflavin + RNA transcription + 0.21675 L-serine + 0.0079397 Siroheme + 0.0079397 sulfate + 0.0079397 Spermidine + 0.0079397 5,6,7,8-Tetrahydrofolate + 0.0079397 Thiamine diphosphate + 0.18684 L-threonine + 0.054496 L-tryptophan + 0.11104 L-tyrosine + 0.0018061 Undecaprenyl diphosphate + 0.028225 UTP + 0.30772 L-valine + 0.0079397 Zinc → 0.0072242 Peptidoglycan polymer (n-1 subunits) + 41.257 ADP + 0.0079397 apoprotein + Produced biomass + 0.0079397 Cobinamide + 0.0079397 5,6-Dimethylbenzimidazole + 45.354 H2O + 41.2491 phosphate + 0.18489 Diphosphate | cytosol | - | - | -
Dimethyl sulfoxide reductase (Menaquinol 8) | Dimethyl sulfoxide + Menaquinol 8 → Dimethyl sulfide + H2O + Menaquinone 8 | cytosol | 1.8.5.3 | ECP02999178_RS08040 and ECP02999178_RS08030 and ECP02999178_RS08035 | -
Dimethyl sulfoxide reductase (Menaquinol), periplasmatic | Dimethyl sulfoxide [periplasm] + Menaquinol 8 [cytosol] → Dimethyl sulfide [periplasm] + H2O [periplasm] + Menaquinone 8 [cytosol] | several | - | - | -
Ammonia-forming cytochrome c nitrite reductase, periplasmic (Menaquinol), periplasmatic | 2 H+ [periplasm] + 3 Menaquinol 8 [cytosol] + Nitrite [periplasm] → 2 H2O [periplasm] + 3 Menaquinone 8 [cytosol] + Ammonium [periplasm] | several | - | - | -
Nitrate reductase (Menaquinol-8), periplasmatic | 2 H+ [cytosol] + Menaquinol 8 [cytosol] + Nitrate [cytosol] → H2O [cytosol] + 2 H+ [periplasm] + Menaquinone 8 [cytosol] + Nitrite [cytosol] | several | - | - | -
nitrite Reductase (NADH) | 5 H+ + 3 NADH + Nitrite → 2 H2O + 3 NAD+ + Ammonium | cytosol | 1.7.1.15 | 1116054.3.4229_51.peg | -
Nitrite reductase (NADP) | 5 H+ + 3 NADPH + Nitrite → 2 H2O + 3 NADP+ + Ammonium | cytosol | 1.7.1.4 | 1116054.3.4229_51.peg | -
Cytochrome c nitrite reductase | 6 Ferricytochrome c + 2 H2O + Ammonium ⇌ 6 Ferrocytochrome C + 8 H+ + Nitrite | cytosol | 1.7.2.2 | ECP02999178_RS25595 | -
Respiratory nitrate reductase, periplasmic (Menaquinol), periplasmatic | Menaquinol 8 [cytosol] + Nitrate [periplasm] → H2O [periplasm] + Menaquinone 8 [cytosol] + Nitrite [periplasm] | several | - | - | -
Ammonia-forming cytochrome c nitrite reductase, periplasmic (Ubiquinol), periplasmatic | 2 H+ [periplasm] + Nitrite [periplasm] + 3 Ubiquinol-8 [cytosol] → 2 H2O [periplasm] + Ammonium [periplasm] + 3 Ubiquinone-8 [cytosol] | several | - | - | -
Trimethylamine N-oxide reductase (menaquinol 8) | H+ + Menaquinol 8 + Trimethylamine N-oxide → H2O + Menaquinone 8 + trimethylamine | cytosol | 1.6.6.9 | ECP02999178_RS08035 and ECP02999178_RS08030 and ECP02999178_RS08040 | -
Trimethylamine N-oxide reductase menaquinol 8 (extracellular) irreversible, periplasmatic | H+ [periplasm] + Menaquinol 8 [cytosol] + Trimethylamine N-oxide [periplasm] → H2O [periplasm] + Menaquinone 8 [cytosol] + trimethylamine [periplasm] | several | - | - | -
Trimethylamine N-oxide reductase demethylmenaquinol 8 (extracellular), periplasmatic | 2-Demethylmenaquinol 8 [cytosol] + H+ [periplasm] + Trimethylamine N-oxide [periplasm] ⇌ 2-Demethylmenaquinone 8 [cytosol] + H2O [periplasm] + trimethylamine [periplasm] | several | - | - | -
Hydrogenase (Demethylmenaquinone-8: 2 protons) | 2-Demethylmenaquinone 8 + Hydrogen → 2-Demethylmenaquinol 8 | cytosol | 1.12.99.6 | (ECP02999178_RS19900 or ECP02999178_RS08680) and (ECP02999178_RS08675 or ECP02999178_RS19915) | -
Dimethyl sulfoxide reductase (Demethylmenaquinol 8) | 2-Demethylmenaquinol 8 + Dimethyl sulfoxide → 2-Demethylmenaquinone 8 + Dimethyl sulfide + H2O | cytosol | 1.8.5.3 | ECP02999178_RS08035 and ECP02999178_RS08040 and ECP02999178_RS08030 | -
NADH dehydrogenase (demethylmenaquinone-8 & 0 protons) | 2-Demethylmenaquinone 8 + H+ + NADH → 2-Demethylmenaquinol 8 + NAD+ | cytosol | 1.6.5.3 | ECP02999178_RS09735 | -
Dimethyl sulfoxide reductase (2-demethylmenaquinone), periplasmatic | 2-Demethylmenaquinol 8 [cytosol] + Dimethyl sulfoxide [periplasm] → 2-Demethylmenaquinone 8 [cytosol] + Dimethyl sulfide [periplasm] + H2O [periplasm] | several | - | - | -
Trimethylamine N-oxide reductase (demethylmenaquinol 8) | 2-Demethylmenaquinol 8 + H+ + Trimethylamine N-oxide → 2-Demethylmenaquinone 8 + H2O + trimethylamine | cytosol | 1.6.6.9 | ECP02999178_RS08040 and ECP02999178_RS08030 and ECP02999178_RS08035 | -
NADH dehydrogenase (ubiquinone-8 ) | H+ + NADH + Ubiquinone-8 → NAD+ + Ubiquinol-8 | cytosol | 1.6.5.3 | ECP02999178_RS09735 | -
NADH dehydrogenase (ubiquinone-8 & 3.5 protons), periplasmatic | 4.5 H+ [cytosol] + NADH [cytosol] + Ubiquinone-8 [cytosol] → 3.5 H+ [periplasm] + NAD+ [cytosol] + Ubiquinol-8 [cytosol] | several | - | - | -
Nitrate reductase (Ubiquinol-8), periplasmatic | 2 H+ [cytosol] + Nitrate [cytosol] + Ubiquinol-8 [cytosol] → H2O [cytosol] + 2 H+ [periplasm] + Nitrite [cytosol] + Ubiquinone-8 [cytosol] | several | - | - | -
Respiratory nitrate reductase, periplasmic (Ubiquinol), periplasmatic | Nitrate [periplasm] + Ubiquinol-8 [cytosol] → H2O [periplasm] + Nitrite [periplasm] + Ubiquinone-8 [cytosol] | several | - | - | -